# Phosphotransferase system (PTS) - Chromobacterium sp. HL1
KEGG pathway chhl02060
Organism: Chromobacterium sp. HL1 (Prokaryotes > Bacteria > Betaproteobacteria > Neisseriales)
The steps and any description are KEGG's general ones. This genome's genes are matched to them by orthology.
Only part of this genome's gene assignments is listed here.
Class: Environmental Information Processing > Membrane transport

[Interactions and regulation (reference wiring, genes placed by orthology)]
* D-Glucose is linked to ptsG (relation type not given).
* ptsG is linked to D-Glucose 6-phosphate (relation type not given).

[Genes]
* ptsG (AB1Z25_17060): glucose PTS system EIICB or EIICBA component [K02779; EC 2.7.1.199]
